Pathway: Biosynthesis of amino acids - Cellulophaga algicola
KEGG pathway cao01230
Organism: Cellulophaga algicola (Prokaryotes > Bacteria > Bacteroidota > Cellulophaga)
Projected from a reference pathway through KEGG orthologs, so not all of it need apply to this organism.
Class: Pathway map

[Valine/isoleucine biosynthesis, pyruvate => valine / 2-oxobutanoate => isoleucine (module M00019, complete in this genome)]
Step 1: Pyruvate => (S)-2-Acetolactate. (S)-2-Acetolactate + CO2 <=> 2 Pyruvate (R00226, EC 2.2.1.6). Catalysed by acetolactate synthase I/II/III large subunit: Celal_3661; acetolactate synthase I/III small subunit: Celal_3663.
Step 2: (S)-2-Acetolactate <=> 3-Hydroxy-3-methyl-2-oxobutanoic acid (R05071, EC 1.1.1.86). Catalysed by ketol-acid reductoisomerase: Celal_3664.
Step 3: 3-Hydroxy-3-methyl-2-oxobutanoic acid => (R)-2,3-Dihydroxy-3-methylbutanoate. (R)-2,3-Dihydroxy-3-methylbutanoate + NADP+ <=> 3-Hydroxy-3-methyl-2-oxobutanoic acid + NADPH + H+ (R04440, EC 1.1.1.86). Catalysed by ketol-acid reductoisomerase: Celal_3664.
Alternative to steps 2-3: (S)-2-Acetolactate => (R)-2,3-Dihydroxy-3-methylbutanoate. (R)-2,3-Dihydroxy-3-methylbutanoate + NADP+ <=> (S)-2-Acetolactate + NADPH + H+ (R04439, EC 1.1.1.86). Catalysed by ketol-acid reductoisomerase: Celal_3664.
Step 4: (R)-2,3-Dihydroxy-3-methylbutanoate => 3-Methyl-2-oxobutanoic acid. (R)-2,3-Dihydroxy-3-methylbutanoate <=> 3-Methyl-2-oxobutanoic acid + H2O (R04441, EC 4.2.1.9). Catalysed by dihydroxy-acid dehydratase: Celal_3660.
Step 5: 3-Methyl-2-oxobutanoic acid <=> L-Valine. L-Valine + 2-Oxoglutarate <=> 3-Methyl-2-oxobutanoic acid + L-Glutamate (R01214, EC 2.6.1.42). Catalysed by branched-chain amino acid aminotransferase: Celal_0376, Celal_3333.
Step 6: New starting compound: 2-Oxobutanoate => (S)-2-Aceto-2-hydroxybutanoate. Pyruvate + 2-Oxobutanoate <=> (S)-2-Aceto-2-hydroxybutanoate + CO2 (R08648, EC 2.2.1.6). Catalysed by acetolactate synthase I/II/III large subunit: Celal_3661; acetolactate synthase I/III small subunit: Celal_3663.
Step 7: (S)-2-Aceto-2-hydroxybutanoate <=> (R)-3-Hydroxy-3-methyl-2-oxopentanoate (R05069, EC 1.1.1.86). Catalysed by ketol-acid reductoisomerase: Celal_3664.
Step 8: (R)-3-Hydroxy-3-methyl-2-oxopentanoate => (R)-2,3-Dihydroxy-3-methylpentanoate. (R)-2,3-Dihydroxy-3-methylpentanoate + NADP+ <=> (R)-3-Hydroxy-3-methyl-2-oxopentanoate + NADPH + H+ (R05068, EC 1.1.1.86). Catalysed by ketol-acid reductoisomerase: Celal_3664.
Step 9: (R)-2,3-Dihydroxy-3-methylpentanoate => (S)-3-Methyl-2-oxopentanoic acid. (R)-2,3-Dihydroxy-3-methylpentanoate <=> (S)-3-Methyl-2-oxopentanoic acid + H2O (R05070, EC 4.2.1.9). Catalysed by dihydroxy-acid dehydratase: Celal_3660.
Step 10: (S)-3-Methyl-2-oxopentanoic acid <=> L-Isoleucine. L-Isoleucine + 2-Oxoglutarate <=> (S)-3-Methyl-2-oxopentanoic acid + L-Glutamate (R02199, EC 2.6.1.42). Catalysed by branched-chain amino acid aminotransferase: Celal_0376, Celal_3333.

[Lysine biosynthesis, DAP aminotransferase pathway, aspartate => lysine (module M00527, complete in this genome)]
Step 1: L-Aspartate => 4-Phospho-L-aspartate. ATP + L-Aspartate <=> ADP + 4-Phospho-L-aspartate (R00480, EC 2.7.2.4). Catalysed by aspartate kinase: Celal_1886; bifunctional aspartokinase / homoserine dehydrogenase 1: Celal_2162, Celal_2921.
Step 2: 4-Phospho-L-aspartate => L-Aspartate 4-semialdehyde. L-Aspartate 4-semialdehyde + Orthophosphate + NADP+ <=> 4-Phospho-L-aspartate + NADPH + H+ (R02291, EC 1.2.1.11). Catalysed by aspartate-semialdehyde dehydrogenase: Celal_1325.
Step 3: L-Aspartate 4-semialdehyde => (2S,4S)-4-Hydroxy-2,3,4,5-tetrahydrodipicolinate. L-Aspartate 4-semialdehyde + Pyruvate <=> (2S,4S)-4-Hydroxy-2,3,4,5-tetrahydrodipicolinate + H2O (R10147, EC 4.3.3.7). Catalysed by 4-hydroxy-tetrahydrodipicolinate synthase: Celal_4268.
Step 4: (2S,4S)-4-Hydroxy-2,3,4,5-tetrahydrodipicolinate => 2,3,4,5-Tetrahydrodipicolinate. 2,3,4,5-Tetrahydrodipicolinate + NAD+ + H2O <=> (2S,4S)-4-Hydroxy-2,3,4,5-tetrahydrodipicolinate + NADH + H+ (R04198, EC 1.17.1.8). Catalysed by 4-hydroxy-tetrahydrodipicolinate reductase: Celal_2774. Alternatively: 2,3,4,5-Tetrahydrodipicolinate + NADP+ + H2O <=> (2S,4S)-4-Hydroxy-2,3,4,5-tetrahydrodipicolinate + NADPH + H+ (R04199, EC 1.17.1.8). Catalysed by 4-hydroxy-tetrahydrodipicolinate reductase: Celal_2774.
Step 5: 2,3,4,5-Tetrahydrodipicolinate => LL-2,6-Diaminoheptanedioate. LL-2,6-Diaminoheptanedioate + 2-Oxoglutarate <=> 2,3,4,5-Tetrahydrodipicolinate + L-Glutamate + H2O (R07613, EC 2.6.1.83). Catalysed by LL-diaminopimelate aminotransferase: Celal_2182.
Step 6: LL-2,6-Diaminoheptanedioate <=> meso-2,6-Diaminoheptanedioate (R02735, EC 5.1.1.7). Catalysed by diaminopimelate epimerase: Celal_0007.
Step 7: meso-2,6-Diaminoheptanedioate => L-Lysine. meso-2,6-Diaminoheptanedioate <=> L-Lysine + CO2 (R00451, EC 4.1.1.20). Catalysed by diaminopimelate decarboxylase: Celal_0333.

[Histidine biosynthesis, PRPP => histidine (module M00026, complete in this genome)]
Step 1: 5-Phospho-alpha-D-ribose 1-diphosphate => 1-(5-Phospho-D-ribosyl)-ATP. 1-(5-Phospho-D-ribosyl)-ATP + Diphosphate <=> ATP + 5-Phospho-alpha-D-ribose 1-diphosphate (R01071, EC 2.4.2.17). Catalysed by ATP phosphoribosyltransferase: Celal_4159.
Step 2: 1-(5-Phospho-D-ribosyl)-ATP => Phosphoribosyl-AMP. 1-(5-Phospho-D-ribosyl)-ATP + H2O <=> Phosphoribosyl-AMP + Diphosphate (R04035, EC 3.6.1.31). Catalysed by phosphoribosyl-AMP cyclohydrolase / phosphoribosyl-ATP pyrophosphohydrolase: Celal_4150.
Step 3: Phosphoribosyl-AMP => 5-(5-Phospho-D-ribosylaminoformimino)-1-(5-phosphoribosyl)-imidazole-4-carboxamide. Phosphoribosyl-AMP + H2O <=> 5-(5-Phospho-D-ribosylaminoformimino)-1-(5-phosphoribosyl)-imidazole-4-carboxamide (R04037, EC 3.5.4.19). Catalysed by phosphoribosyl-AMP cyclohydrolase / phosphoribosyl-ATP pyrophosphohydrolase: Celal_4150.
Step 4: 5-(5-Phospho-D-ribosylaminoformimino)-1-(5-phosphoribosyl)-imidazole-4-carboxamide <=> N-(5'-Phospho-D-1'-ribulosylformimino)-5-amino-1-(5''-phospho-D-ribosyl)-4-imidazolecarboxamide (R04640, EC 5.3.1.16). Catalysed by phosphoribosylformimino-5-aminoimidazole carboxamide ribotide isomerase: Celal_4152.
Step 5: N-(5'-Phospho-D-1'-ribulosylformimino)-5-amino-1-(5''-phospho-D-ribosyl)-4-imidazolecarboxamide => D-erythro-1-(Imidazol-4-yl)glycerol 3-phosphate. N-(5'-Phospho-D-1'-ribulosylformimino)-5-amino-1-(5''-phospho-D-ribosyl)-4-imidazolecarboxamide + L-Glutamine <=> D-erythro-1-(Imidazol-4-yl)glycerol 3-phosphate + 1-(5'-Phosphoribosyl)-5-amino-4-imidazolecarboxamide + L-Glutamate (R04558, EC 4.3.2.10). Catalysed by imidazole glycerol-phosphate synthase subunit HisF: Celal_4151; imidazole glycerol-phosphate synthase subunit HisH: Celal_4154.
Step 6: D-erythro-1-(Imidazol-4-yl)glycerol 3-phosphate => 3-(Imidazol-4-yl)-2-oxopropyl phosphate. D-erythro-1-(Imidazol-4-yl)glycerol 3-phosphate <=> 3-(Imidazol-4-yl)-2-oxopropyl phosphate + H2O (R03457, EC 4.2.1.19). Catalysed by imidazoleglycerol-phosphate dehydratase / histidinol-phosphatase: Celal_4155.
Step 7: 3-(Imidazol-4-yl)-2-oxopropyl phosphate => L-Histidinol phosphate. L-Histidinol phosphate + 2-Oxoglutarate <=> 3-(Imidazol-4-yl)-2-oxopropyl phosphate + L-Glutamate (R03243, EC 2.6.1.9). Catalysed by histidinol-phosphate aminotransferase: Celal_4156.
Step 8: L-Histidinol phosphate => L-Histidinol. L-Histidinol phosphate + H2O <=> L-Histidinol + Orthophosphate (R03013, EC 3.1.3.15). Catalysed by imidazoleglycerol-phosphate dehydratase / histidinol-phosphatase: Celal_4155.
Step 9: L-Histidinol => L-Histidinal. L-Histidinol + NAD+ <=> L-Histidinal + NADH + H+ (R03012, EC 1.1.1.23). Catalysed by histidinol dehydrogenase: Celal_4157.
Step 10: L-Histidinal => L-Histidine. L-Histidinal + H2O + NAD+ <=> L-Histidine + NADH + H+ (R01163, EC 1.1.1.23). Catalysed by histidinol dehydrogenase: Celal_4157.

[Tryptophan biosynthesis, chorismate => tryptophan (module M00023, complete in this genome)]
Step 1: Chorismate => Anthranilate. Chorismate + Ammonia <=> Anthranilate + Pyruvate + H2O (R00985, EC 4.1.3.27). Catalysed by anthranilate synthase component I: Celal_2355; anthranilate synthase component II: Celal_2354. Alternatively: Chorismate + L-Glutamine <=> Anthranilate + Pyruvate + L-Glutamate (R00986, EC 4.1.3.27). Catalysed by anthranilate synthase component I: Celal_2355; anthranilate synthase component II: Celal_2354.
Step 2: Anthranilate => N-(5-Phospho-D-ribosyl)anthranilate. N-(5-Phospho-D-ribosyl)anthranilate + Diphosphate <=> Anthranilate + 5-Phospho-alpha-D-ribose 1-diphosphate (R01073, EC 2.4.2.18). Catalysed by anthranilate phosphoribosyltransferase: Celal_2353.
Step 3: N-(5-Phospho-D-ribosyl)anthranilate <=> 1-(2-Carboxyphenylamino)-1-deoxy-D-ribulose 5-phosphate (R03509, EC 5.3.1.24). Catalysed by phosphoribosylanthranilate isomerase: Celal_2351.
Step 4: 1-(2-Carboxyphenylamino)-1-deoxy-D-ribulose 5-phosphate => Indoleglycerol phosphate. 1-(2-Carboxyphenylamino)-1-deoxy-D-ribulose 5-phosphate <=> Indoleglycerol phosphate + CO2 + H2O (R03508, EC 4.1.1.48). Catalysed by indole-3-glycerol phosphate synthase: Celal_2352.
Step 5: Indoleglycerol phosphate => L-Tryptophan. L-Serine + Indoleglycerol phosphate <=> L-Tryptophan + D-Glyceraldehyde 3-phosphate + H2O (R02722, EC 4.2.1.20). Catalysed by tryptophan synthase alpha chain: Celal_2349; tryptophan synthase beta chain: Celal_2350.

[Glycolysis, core module involving three-carbon compounds (module M00002, complete in this genome)]
Step 1: Glycerone phosphate <=> D-Glyceraldehyde 3-phosphate. D-Glyceraldehyde 3-phosphate <=> Glycerone phosphate (R01015, EC 5.3.1.1). Catalysed by triosephosphate isomerase (TIM): Celal_0479.
Step 2: D-Glyceraldehyde 3-phosphate <=> 3-Phospho-D-glyceroyl phosphate. D-Glyceraldehyde 3-phosphate + Orthophosphate + NAD+ <=> 3-Phospho-D-glyceroyl phosphate + NADH + H+ (R01061, EC 1.2.1.12). Catalysed by glyceraldehyde 3-phosphate dehydrogenase (phosphorylating): Celal_0009, Celal_0241, Celal_2304, Celal_3106.
Step 3: 3-Phospho-D-glyceroyl phosphate <=> 3-Phospho-D-glycerate. ATP + 3-Phospho-D-glycerate <=> ADP + 3-Phospho-D-glyceroyl phosphate (R01512, EC 2.7.2.3). Catalysed by phosphoglycerate kinase: Celal_1505.
Step 4: 3-Phospho-D-glycerate <=> 2-Phospho-D-glycerate. 2-Phospho-D-glycerate <=> 3-Phospho-D-glycerate (R01518, EC 5.4.2.11, 5.4.2.12). Catalysed by 2,3-bisphosphoglycerate-dependent phosphoglycerate mutase: Celal_2962; 2,3-bisphosphoglycerate-independent phosphoglycerate mutase: Celal_2269.
Step 5: 2-Phospho-D-glycerate <=> Phosphoenolpyruvate. 2-Phospho-D-glycerate <=> Phosphoenolpyruvate + H2O (R00658, EC 4.2.1.11). Catalysed by enolase 1/2/3: Celal_0597, Celal_2975.
Step 6: Phosphoenolpyruvate => Pyruvate. ATP + Pyruvate <=> ADP + Phosphoenolpyruvate (R00200, EC 2.7.1.40). Catalysed by pyruvate kinase: Celal_1276, Celal_2937.

[Threonine biosynthesis, aspartate => homoserine => threonine (module M00018, complete in this genome)]
Step 1: L-Aspartate => 4-Phospho-L-aspartate. Reaction R00480 (Celal_1886, Celal_2162, Celal_2921), as in step 1 of module M00527.
Step 2: 4-Phospho-L-aspartate => L-Aspartate 4-semialdehyde. Reaction R02291 (Celal_1325), as in step 2 of module M00527.
Step 3: L-Aspartate 4-semialdehyde => L-Homoserine. L-Homoserine + NAD+ <=> L-Aspartate 4-semialdehyde + NADH + H+ (R01773, EC 1.1.1.3). Catalysed by bifunctional aspartokinase / homoserine dehydrogenase 1: Celal_2162, Celal_2921. Alternatively: L-Homoserine + NADP+ <=> L-Aspartate 4-semialdehyde + NADPH + H+ (R01775, EC 1.1.1.3). Catalysed by bifunctional aspartokinase / homoserine dehydrogenase 1: Celal_2162, Celal_2921.
Step 4: L-Homoserine => O-Phospho-L-homoserine. ATP + L-Homoserine <=> ADP + O-Phospho-L-homoserine (R01771, EC 2.7.1.39). Catalysed by homoserine kinase: Celal_2920.
Step 5: O-Phospho-L-homoserine => L-Threonine. O-Phospho-L-homoserine + H2O <=> L-Threonine + Orthophosphate (R01466, EC 4.2.3.1). Catalysed by threonine synthase: Celal_2917.

[Pentose phosphate pathway, non-oxidative phase, fructose-6P => ribose-5P (module M00007, complete in this genome)]
Step 1: D-Fructose 6-phosphate + D-Glyceraldehyde 3-phosphate <=> D-Erythrose 4-phosphate + D-Xylulose 5-phosphate (R01067, EC 2.2.1.1). Catalysed by transketolase: Celal_0850, Celal_0851, Celal_4242.
Step 2: D-Erythrose 4-phosphate + D-Fructose 6-phosphate <=> Sedoheptulose 7-phosphate + D-Glyceraldehyde 3-phosphate. Sedoheptulose 7-phosphate + D-Glyceraldehyde 3-phosphate <=> D-Erythrose 4-phosphate + D-Fructose 6-phosphate (R08575, EC 2.2.1.2). Catalysed by transaldolase: Celal_0852, Celal_3687.
Step 3: Sedoheptulose 7-phosphate + D-Glyceraldehyde 3-phosphate <=> D-Ribose 5-phosphate + D-Xylulose 5-phosphate (R01641, EC 2.2.1.1). Catalysed by transketolase: Celal_0850, Celal_0851, Celal_4242.
Step 4: D-Xylulose 5-phosphate <=> D-Ribulose 5-phosphate. D-Ribulose 5-phosphate <=> D-Xylulose 5-phosphate (R01529, EC 5.1.3.1). Catalysed by ribulose-phosphate 3-epimerase: Celal_2233.
Step 5: D-Ribulose 5-phosphate <=> D-Ribose 5-phosphate. D-Ribose 5-phosphate <=> D-Ribulose 5-phosphate (R01056, EC 5.3.1.6). Catalysed by ribose 5-phosphate isomerase A: Celal_3521; ribose 5-phosphate isomerase B: Celal_1471.

[Formaldehyde assimilation, ribulose monophosphate pathway (module M00345, complete in this genome)]
Step 1: D-Ribulose 5-phosphate + Formaldehyde <=> D-arabino-Hex-3-ulose 6-phosphate (R05338, EC 4.1.2.43). Catalysed by 3-hexulose-6-phosphate synthase: Celal_3937.
Step 2: D-arabino-Hex-3-ulose 6-phosphate <=> D-Fructose 6-phosphate (R05339, EC 5.3.1.27). Catalysed by 6-phospho-3-hexuloisomerase: Celal_3938.
Step 3: D-Fructose 6-phosphate <=> D-Fructose 1,6-bisphosphate. ATP + D-Fructose 6-phosphate <=> ADP + D-Fructose 1,6-bisphosphate (R00756, EC 2.7.1.11). Catalysed by 6-phosphofructokinase 1: Celal_3105; 6-phosphofructokinase 2: Celal_2961, Celal_3034; ATP-dependent phosphofructokinase / diphosphate-dependent phosphofructokinase: Celal_4209.
Step 4: D-Fructose 1,6-bisphosphate <=> D-Glyceraldehyde 3-phosphate. D-Fructose 1,6-bisphosphate <=> Glycerone phosphate + D-Glyceraldehyde 3-phosphate (R01068, EC 4.1.2.13). Catalysed by fructose-bisphosphate aldolase, class II: Celal_2244; fructose-bisphosphate aldolase, class I: Celal_2960.

[Isoleucine biosynthesis, pyruvate => 2-oxobutanoate (module M00535, complete in this genome)]
Step 1: Pyruvate => (R)-2-Methylmalate. Acetyl-CoA + Pyruvate + H2O <=> (R)-2-Methylmalate + CoA (R07399, EC 2.3.3.21). Catalysed by (R)-citramalate synthase: Celal_3691.
Step 2: (R)-2-Methylmalate => 2-Methylmaleate. (R)-2-Methylmalate <=> 2-Methylmaleate + H2O (R03896, EC 4.2.1.35). Catalysed by 3-isopropylmalate/(R)-2-methylmalate dehydratase large subunit: Celal_3694; 3-isopropylmalate/(R)-2-methylmalate dehydratase small subunit: Celal_3692.
Step 3: 2-Methylmaleate => D-erythro-3-Methylmalate. 2-Methylmaleate + H2O <=> D-erythro-3-Methylmalate (R03898, EC 4.2.1.35). Catalysed by 3-isopropylmalate/(R)-2-methylmalate dehydratase large subunit: Celal_3694; 3-isopropylmalate/(R)-2-methylmalate dehydratase small subunit: Celal_3692.
Step 4: D-erythro-3-Methylmalate => 2-Oxobutanoate. 2-Oxobutanoate + CO2 + NADH + H+ <=> D-erythro-3-Methylmalate + NAD+ (R00994, EC 1.1.1.85). Catalysed by 3-isopropylmalate dehydrogenase: Celal_3378, Celal_3690.

[Citrate cycle, first carbon oxidation, oxaloacetate => 2-oxoglutarate (module M00010, complete in this genome)]
Step 1: Oxaloacetate + Acetyl-CoA => Citrate. Citrate + CoA <=> Acetyl-CoA + H2O + Oxaloacetate (R00351, EC 2.3.3.1). Catalysed by citrate synthase: Celal_0595.
Step 2: Citrate => Isocitrate. Citrate <=> cis-Aconitate + H2O (R01325, EC 4.2.1.3). Catalysed by aconitate hydratase: Celal_2442; aconitate hydratase 2 / 2-methylisocitrate dehydratase: Celal_2440. Then: Isocitrate <=> cis-Aconitate + H2O (R01900, EC 4.2.1.3). Catalysed by aconitate hydratase: Celal_2442; aconitate hydratase 2 / 2-methylisocitrate dehydratase: Celal_2440. Alternatively: Citrate <=> Isocitrate (R01324, EC 4.2.1.3). Catalysed by aconitate hydratase: Celal_2442; aconitate hydratase 2 / 2-methylisocitrate dehydratase: Celal_2440.
Step 3: Isocitrate => 2-Oxoglutarate. Isocitrate + NADP+ <=> Oxalosuccinate + NADPH + H+ (R01899, EC 1.1.1.42). Catalysed by isocitrate dehydrogenase: Celal_0013, Celal_3005. Then: Oxalosuccinate <=> 2-Oxoglutarate + CO2 (R00268, EC 1.1.1.42). Catalysed by isocitrate dehydrogenase: Celal_0013, Celal_3005. Alternatively: Isocitrate + NADP+ <=> 2-Oxoglutarate + CO2 + NADPH + H+ (R00267, EC 1.1.1.42). Catalysed by isocitrate dehydrogenase: Celal_0013, Celal_3005.

[Proline biosynthesis, glutamate => proline (module M00015, complete in this genome)]
Step 1: L-Glutamate => L-Glutamyl 5-phosphate. ATP + L-Glutamate <=> ADP + L-Glutamyl 5-phosphate (R00239, EC 2.7.2.11). Catalysed by glutamate 5-kinase: Celal_0960, Celal_1715.
Step 2: L-Glutamyl 5-phosphate => L-Glutamate 5-semialdehyde. L-Glutamate 5-semialdehyde + Orthophosphate + NADP+ <=> L-Glutamyl 5-phosphate + NADPH + H+ (R03313, EC 1.2.1.41). Catalysed by glutamate-5-semialdehyde dehydrogenase: Celal_0959, Celal_1714.
Step 3: L-Glutamate 5-semialdehyde => (S)-1-Pyrroline-5-carboxylate. L-Glutamate 5-semialdehyde <=> (S)-1-Pyrroline-5-carboxylate + H2O (R03314). Non-enzymatic.
Step 4: (S)-1-Pyrroline-5-carboxylate => L-Proline. L-Proline + NADP+ <=> (S)-1-Pyrroline-5-carboxylate + NADPH + H+ (R01251, EC 1.5.1.2). Catalysed by pyrroline-5-carboxylate reductase: Celal_0957, Celal_1716.

[Cysteine biosynthesis, homocysteine + serine => cysteine (module M00338, complete in this genome)]
Step 1: L-Serine + L-Homocysteine => L-Cystathionine. L-Serine + L-Homocysteine <=> L-Cystathionine + H2O (R01290, EC 4.2.1.22). Catalysed by cystathionine beta-synthase: Celal_3438.
Step 2: L-Cystathionine => L-Cysteine. L-Cystathionine + H2O <=> L-Cysteine + Ammonia + 2-Oxobutanoate (R01001, EC 4.4.1.1). Catalysed by cystathionine gamma-lyase: Celal_1208.

[Lysine biosynthesis, succinyl-DAP pathway, aspartate => lysine (module M00016, partly present)]
Step 1: L-Aspartate => 4-Phospho-L-aspartate. Reaction R00480 (Celal_1886, Celal_2162, Celal_2921), as in step 1 of module M00527.
Step 2: 4-Phospho-L-aspartate => L-Aspartate 4-semialdehyde. Reaction R02291 (Celal_1325), as in step 2 of module M00527.
Step 3: L-Aspartate 4-semialdehyde => (2S,4S)-4-Hydroxy-2,3,4,5-tetrahydrodipicolinate. Reaction R10147 (Celal_4268), as in step 3 of module M00527.
Step 4: (2S,4S)-4-Hydroxy-2,3,4,5-tetrahydrodipicolinate => 2,3,4,5-Tetrahydrodipicolinate. Reaction R04198 (Celal_2774), as in step 4 of module M00527. Alternatively: Reaction R04199 (Celal_2774), as in step 4 of module M00527.
Step 5: 2,3,4,5-Tetrahydrodipicolinate => N-Succinyl-2-L-amino-6-oxoheptanedioate. Succinyl-CoA + 2,3,4,5-Tetrahydrodipicolinate + H2O <=> CoA + N-Succinyl-2-L-amino-6-oxoheptanedioate (R04365, EC 2.3.1.117). Catalysed by 2,3,4,5-tetrahydropyridine-2,6-dicarboxylate N-succinyltransferase: Celal_0309.
Step 6: N-Succinyl-2-L-amino-6-oxoheptanedioate => N-Succinyl-LL-2,6-diaminoheptanedioate. N-Succinyl-LL-2,6-diaminoheptanedioate + 2-Oxoglutarate <=> N-Succinyl-2-L-amino-6-oxoheptanedioate + L-Glutamate (R04475, EC 2.6.1.17). Catalysed by acetylornithine/N-succinyldiaminopimelate aminotransferase: Celal_0958, Celal_2732.
Step 7: N-Succinyl-LL-2,6-diaminoheptanedioate => LL-2,6-Diaminoheptanedioate. Reaction R02734. No gene is listed for this step.
Step 8: LL-2,6-Diaminoheptanedioate => meso-2,6-Diaminoheptanedioate. Reaction R02735 (Celal_0007), as in step 6 of module M00527.
Step 9: meso-2,6-Diaminoheptanedioate => L-Lysine. Reaction R00451 (Celal_0333), as in step 7 of module M00527.

[Methionine biosynthesis, aspartate => homoserine => methionine (module M00017, partly present)]
Step 1: L-Aspartate => 4-Phospho-L-aspartate. Reaction R00480 (Celal_1886, Celal_2162, Celal_2921), as in step 1 of module M00527.
Step 2: 4-Phospho-L-aspartate => L-Aspartate 4-semialdehyde. Reaction R02291 (Celal_1325), as in step 2 of module M00527.
Step 3: L-Aspartate 4-semialdehyde => L-Homoserine. Reaction R01773 (Celal_2162, Celal_2921), as in step 3 of module M00018. Alternatively: Reaction R01775 (Celal_2162, Celal_2921), as in step 3 of module M00018.
Step 4: L-Homoserine => O-Succinyl-L-homoserine. Reaction R01777. No gene is listed for this step.
Step 5: O-Succinyl-L-homoserine => L-Cystathionine. Reaction R03260. No gene is listed for this step.
Step 6: From the product of step 3: L-Homoserine => O-Phospho-L-homoserine. Reaction R01771 (Celal_2920), as in step 4 of module M00018.
Step 7: O-Phospho-L-homoserine => L-Cystathionine. Reaction R13363. No gene is listed for this step.
Step 8: L-Cystathionine => L-Homocysteine. L-Cystathionine + H2O <=> L-Homocysteine + Ammonia + Pyruvate (R01286, EC 4.4.1.13). Catalysed by cysteine-S-conjugate beta-lyase: Celal_3373.
Step 9: L-Homocysteine => L-Methionine. 5-Methyltetrahydrofolate + L-Homocysteine <=> Tetrahydrofolate + L-Methionine (R00946, EC 2.1.1.13). Catalysed by 5-methyltetrahydrofolate--homocysteine methyltransferase: Celal_2173, Celal_2175. Alternatively: 5-Methyltetrahydropteroyltri-L-glutamate + L-Homocysteine <=> Tetrahydropteroyltri-L-glutamate + L-Methionine (R04405, EC 2.1.1.14). Catalysed by 5-methyltetrahydropteroyltriglutamate--homocysteine methyltransferase: Celal_0204.

[Arginine biosynthesis, glutamate => acetylcitrulline => arginine (module M00845, partly present)]
Step 1: L-Glutamate => N-Acetyl-L-glutamate. Reaction R00259. No gene is listed for this step.
Step 2: N-Acetyl-L-glutamate => N-Acetyl-L-glutamate 5-phosphate. ATP + N-Acetyl-L-glutamate <=> ADP + N-Acetyl-L-glutamate 5-phosphate (R02649, EC 2.7.2.8). Catalysed by acetylglutamate kinase: Celal_0962.
Step 3: N-Acetyl-L-glutamate 5-phosphate => N-Acetyl-L-glutamate 5-semialdehyde. N-Acetyl-L-glutamate 5-semialdehyde + Orthophosphate + NADP+ <=> N-Acetyl-L-glutamate 5-phosphate + NADPH + H+ (R03443, EC 1.2.1.38). Catalysed by N-acetyl-gamma-glutamyl-phosphate reductase: Celal_0956.
Step 4: N-Acetyl-L-glutamate 5-semialdehyde => N-Acetylornithine. N-Acetylornithine + 2-Oxoglutarate <=> N-Acetyl-L-glutamate 5-semialdehyde + L-Glutamate (R02283, EC 2.6.1.11). Catalysed by acetylornithine/N-succinyldiaminopimelate aminotransferase: Celal_0958, Celal_2732.
Step 5: N-Acetylornithine + Carbamoyl phosphate => N-Acetyl-L-citrulline. Reaction R07245. No gene is listed for this step.
Step 6: N-Acetyl-L-citrulline => L-Citrulline. N-Acetyl-L-citrulline + H2O <=> Acetate + L-Citrulline (R09107, EC 3.5.1.16). Catalysed by acetylornithine deacetylase: Celal_0963.
Step 7: L-Citrulline + L-Aspartate => N-(L-Arginino)succinate. ATP + L-Citrulline + L-Aspartate <=> AMP + Diphosphate + N-(L-Arginino)succinate (R01954, EC 6.3.4.5). Catalysed by argininosuccinate synthase: Celal_0955.
Step 8: N-(L-Arginino)succinate => L-Arginine + Fumarate. N-(L-Arginino)succinate <=> Fumarate + L-Arginine (R01086, EC 4.3.2.1). Catalysed by argininosuccinate lyase: Celal_0964.

[Shikimate pathway, phosphoenolpyruvate + erythrose-4P => chorismate (module M00022, partly present)]
Step 1: Phosphoenolpyruvate + D-Erythrose 4-phosphate => 2-Dehydro-3-deoxy-D-arabino-heptonate 7-phosphate. Reaction R01826. No gene is listed for this step.
Step 2: 2-Dehydro-3-deoxy-D-arabino-heptonate 7-phosphate => 3-Dehydroquinate. 2-Dehydro-3-deoxy-D-arabino-heptonate 7-phosphate <=> 3-Dehydroquinate + Orthophosphate (R03083, EC 4.2.3.4). Catalysed by 3-dehydroquinate synthase: Celal_4183.
Step 3: 3-Dehydroquinate => 3-Dehydroshikimate. 3-Dehydroquinate <=> 3-Dehydroshikimate + H2O (R03084, EC 4.2.1.10). Catalysed by 3-dehydroquinate dehydratase II: Celal_2867.
Step 4: 3-Dehydroshikimate => Shikimate. Reaction R02413. No gene is listed for this step.
Step 5: Shikimate => Shikimate 3-phosphate. ATP + Shikimate <=> ADP + Shikimate 3-phosphate (R02412, EC 2.7.1.71). Catalysed by shikimate kinase: Celal_2536.
Step 6: Shikimate 3-phosphate => 5-O-(1-Carboxyvinyl)-3-phosphoshikimate. Phosphoenolpyruvate + Shikimate 3-phosphate <=> Orthophosphate + 5-O-(1-Carboxyvinyl)-3-phosphoshikimate (R03460, EC 2.5.1.19). Catalysed by 3-phosphoshikimate 1-carboxyvinyltransferase: Celal_2189.
Step 7: 5-O-(1-Carboxyvinyl)-3-phosphoshikimate => Chorismate. 5-O-(1-Carboxyvinyl)-3-phosphoshikimate <=> Chorismate + Orthophosphate (R01714, EC 4.2.3.5). Catalysed by chorismate synthase: Celal_3808.

[Phenylalanine biosynthesis, chorismate => phenylpyruvate => phenylalanine (module M00024, partly present)]
Step 1: Chorismate <=> Prephenate (R01715, EC 5.4.99.5). Catalysed by chorismate mutase: Celal_2184.
Step 2: Prephenate => Phenylpyruvate. Prephenate <=> Phenylpyruvate + H2O + CO2 (R01373, EC 4.2.1.51). Catalysed by prephenate dehydratase: Celal_2181.
Step 3: Phenylpyruvate => L-Phenylalanine. L-Phenylalanine + 2-Oxoglutarate <=> Phenylpyruvate + L-Glutamate (R00694, EC 2.6.1.1, 2.6.1.9). Catalysed by aspartate aminotransferase: Celal_2251, Celal_2311; histidinol-phosphate aminotransferase: Celal_4156.

[Tyrosine biosynthesis, chorismate => HPP => tyrosine (module M00025, partly present)]
Step 1: Chorismate => Prephenate. Reaction R01715 (Celal_2184), as in step 1 of module M00024.
Step 2: Prephenate => 3-(4-Hydroxyphenyl)pyruvate. Prephenate + NAD+ <=> 3-(4-Hydroxyphenyl)pyruvate + CO2 + NADH + H+ (R01728, EC 1.3.1.12). Catalysed by prephenate dehydrogenase: Celal_2183.
Step 3: 3-(4-Hydroxyphenyl)pyruvate => L-Tyrosine. L-Tyrosine + 2-Oxoglutarate <=> 3-(4-Hydroxyphenyl)pyruvate + L-Glutamate (R00734, EC 2.6.1.1, 2.6.1.9). Catalysed by aspartate aminotransferase: Celal_2251, Celal_2311; histidinol-phosphate aminotransferase: Celal_4156.

[Serine biosynthesis, glycerate-3P => serine (module M00020, partly present)]
Step 1: 3-Phospho-D-glycerate <=> 3-Phosphonooxypyruvate. 3-Phospho-D-glycerate + NAD+ <=> 3-Phosphonooxypyruvate + NADH + H+ (R01513, EC 1.1.1.95). Catalysed by D-3-phosphoglycerate dehydrogenase / 2-oxoglutarate reductase: Celal_0040, Celal_1890, Celal_4203.
Step 2: 3-Phosphonooxypyruvate <=> O-Phospho-L-serine. O-Phospho-L-serine + 2-Oxoglutarate <=> 3-Phosphonooxypyruvate + L-Glutamate (R04173, EC 2.6.1.52). Catalysed by phosphoserine aminotransferase: Celal_4202.
Step 3: O-Phospho-L-serine => L-Serine. Reaction R00582. No gene is listed for this step.

[Further reactions]
L-Threonine => 2-Oxobutanoate. L-Threonine <=> 2-Oxobutanoate + Ammonia (R00996, EC 4.3.1.19). Catalysed by threonine dehydratase: Celal_3666.
L-Methionine => S-Adenosyl-L-methionine. Orthophosphate + Diphosphate + S-Adenosyl-L-methionine <=> ATP + L-Methionine + H2O (R00177, EC 2.5.1.6). Catalysed by S-adenosylmethionine synthetase: Celal_2160.
N-Acetylornithine => L-Ornithine. N-Acetylornithine + H2O <=> Acetate + L-Ornithine (R00669, EC 3.5.1.16). Catalysed by acetylornithine deacetylase: Celal_0963.
L-Arogenate => L-Phenylalanine. L-Arogenate <=> L-Phenylalanine + H2O + CO2 (R00691, EC 4.2.1.51). Catalysed by prephenate dehydratase: Celal_2181.
L-Serine => O-Acetyl-L-serine. L-Serine + Acetyl-CoA <=> O-Acetyl-L-serine + CoA (R00586, EC 2.3.1.30). Catalysed by serine O-acetyltransferase: Celal_3133, Celal_3139, Celal_4134.
D-Ribose 5-phosphate => 5-Phospho-alpha-D-ribose 1-diphosphate. ATP + D-Ribose 5-phosphate <=> AMP + 5-Phospho-alpha-D-ribose 1-diphosphate (R01049, EC 2.7.6.1). Catalysed by ribose-phosphate pyrophosphokinase: Celal_1904, Celal_3898.
Pyruvate => Oxaloacetate. ATP + Pyruvate + HCO3- <=> ADP + Orthophosphate + Oxaloacetate (R00344, EC 6.4.1.1). Catalysed by pyruvate carboxylase: Celal_2340.
3-Methyl-2-oxobutanoic acid => alpha-Isopropylmalate. alpha-Isopropylmalate + CoA <=> Acetyl-CoA + 3-Methyl-2-oxobutanoic acid + H2O (R01213, EC 2.3.3.13). Catalysed by 2-isopropylmalate synthase: Celal_3379.
alpha-Isopropylmalate => (2R,3S)-3-Isopropylmalate. (2R,3S)-3-Isopropylmalate <=> alpha-Isopropylmalate (R10170, EC 4.2.1.33). Catalysed by 3-isopropylmalate/(R)-2-methylmalate dehydratase large subunit: Celal_3694; 3-isopropylmalate/(R)-2-methylmalate dehydratase small subunit: Celal_3692.
(2R,3S)-3-Isopropylmalate => 4-Methyl-2-oxopentanoate. (2R,3S)-3-Isopropylmalate + NAD+ <=> 4-Methyl-2-oxopentanoate + CO2 + NADH + H+ (R10052, EC 1.1.1.85). Catalysed by 3-isopropylmalate dehydrogenase: Celal_3378, Celal_3690.
L-Aspartate <=> Oxaloacetate. L-Aspartate + 2-Oxoglutarate <=> Oxaloacetate + L-Glutamate (R00355, EC 2.6.1.1). Catalysed by aspartate aminotransferase: Celal_2251, Celal_2311.
L-Aspartate => L-Alanine. L-Aspartate <=> L-Alanine + CO2 (R00397, EC 4.1.1.12). Catalysed by aspartate 4-decarboxylase: Celal_4230.
L-Aspartate => L-Asparagine. ATP + L-Aspartate + L-Glutamine + H2O <=> AMP + Diphosphate + L-Asparagine + L-Glutamate (R00578, EC 6.3.5.4). Catalysed by asparagine synthase (glutamine-hydrolysing): Celal_0515.
L-Glutamate => L-Glutamine. ATP + L-Glutamate + Ammonia <=> ADP + Orthophosphate + L-Glutamine (R00253, EC 6.3.1.2). Catalysed by glutamine synthetase: Celal_0404, Celal_0405.
L-Glutamine => L-Glutamate. 2 L-Glutamate + NADP+ <=> L-Glutamine + 2-Oxoglutarate + NADPH + H+ (R00114, EC 1.4.1.13). Catalysed by glutamate synthase (NADPH) large chain: Celal_0768; glutamate synthase (NADPH) small chain: Celal_0769.
L-Threonine <=> Glycine. L-Threonine <=> Glycine + Acetaldehyde (R00751, EC 4.1.2.48). Catalysed by threonine aldolase: Celal_3432.
Glycine <=> L-Serine. 5,10-Methylenetetrahydrofolate + Glycine + H2O <=> Tetrahydrofolate + L-Serine (R00945, EC 2.1.2.1). Catalysed by glycine hydroxymethyltransferase: Celal_3676.
L-Serine => Pyruvate. L-Serine <=> Pyruvate + Ammonia (R00220, EC 4.3.1.17, 4.3.1.19). Catalysed by L-serine dehydratase: Celal_3389; threonine dehydratase: Celal_3666.
(S)-1-Pyrroline-5-carboxylate => L-Proline. L-Proline + NAD+ <=> (S)-1-Pyrroline-5-carboxylate + NADH + H+ (R01248, EC 1.5.1.2). Catalysed by pyrroline-5-carboxylate reductase: Celal_0957, Celal_1716.
L-Phenylalanine => L-Tyrosine. Tetrahydrobiopterin + L-Phenylalanine + Oxygen <=> Dihydrobiopterin + L-Tyrosine + H2O (R01795, EC 1.14.16.1). Catalysed by phenylalanine-4-hydroxylase: Celal_0799.
O-Acetyl-L-serine => S-Sulfo-L-cysteine. O-Acetyl-L-serine + Thiosulfate <=> S-Sulfo-L-cysteine + Acetate (R03132, EC 2.5.1.144). Catalysed by S-sulfo-L-cysteine synthase (O-acetyl-L-serine-dependent): Celal_4135.
L-Histidinol => L-Histidine. L-Histidinol + 2 NAD+ + H2O <=> L-Histidine + 2 NADH + 2 H+ (R01158, EC 1.1.1.23). Catalysed by histidinol dehydrogenase: Celal_4157.
L-Leucine <=> 4-Methyl-2-oxopentanoate. L-Leucine + 2-Oxoglutarate <=> 4-Methyl-2-oxopentanoate + L-Glutamate (R01090, EC 2.6.1.42). Catalysed by branched-chain amino acid aminotransferase: Celal_0376, Celal_3333.

[Modules complete in this genome]
Lysine biosynthesis, DAP aminotransferase pathway, aspartate => lysine (M00527)
Valine/isoleucine biosynthesis, pyruvate => valine / 2-oxobutanoate => isoleucine (M00019)
Tryptophan biosynthesis, chorismate => tryptophan (M00023)
Histidine biosynthesis, PRPP => histidine (M00026)
Cysteine biosynthesis, homocysteine + serine => cysteine (M00338)
Formaldehyde assimilation, ribulose monophosphate pathway (M00345)
Citrate cycle, first carbon oxidation, oxaloacetate => 2-oxoglutarate (M00010)
Glycolysis, core module involving three-carbon compounds (M00002)
PRPP biosynthesis, ribose-5P => PRPP (M00005)
Pentose phosphate pathway, non-oxidative phase, fructose-6P => ribose-5P (M00007)
Proline biosynthesis, glutamate => proline (M00015)
Threonine biosynthesis, aspartate => homoserine => threonine (M00018)
Isoleucine biosynthesis, pyruvate => 2-oxobutanoate (M00535)
Isoleucine biosynthesis, threonine => 2-oxobutanoate => isoleucine (M00570)
Pentose phosphate pathway, archaea, fructose-6P => ribose-5P (M00580)
Leucine biosynthesis, 2-oxoisovalerate => 2-oxoisocaproate (M00432)
